One subsystem of SRR9274939.asm1 (Gibbons-Lab/2021_microbiome_course_data), a genome-scale metabolic model of an organism or community that the file does not name: 7 reactions and 3 genes.
The model file names no subsystems; reactions are grouped by the subsystem or pathway that their identifiers have in BiGG, VMH, KEGG or MetaCyc, so a group may be only a fragment of its pathway.

reaction | equation | compartment | EC | gene rule | PMID
Transport by Glut-5 Transporter into Extracellular Space | D-Glucarate [extracellular space] <-> D-Glucarate [cytosol] | several | - | - | -
Glycerate kinase | ATP + (R)-Glycerate -> 3-Phospho-D-glycerate + ADP + H+ | cytosol | - | k141_38_95 | -
Glycerophosphodiester phosphodiesterase (Glycerophosphocholine) | Sn-Glycero-3-phosphocholine + H2O -> Choline + Glycerol 3-phosphate + H+ | extracellular space | - | k141_10_8 | -
Glycerophosphodiester phosphodiesterase (Glycerophosphoethanolamine) | Glycerophosphoglycerol + H2O -> Glycerol 3-phosphate + Glycerol + H+ | extracellular space | - | k141_10_8 | -
Glycerophosphodiester phosphodiesterase (Glycerophosphoserine) | Glycerophosphoserine + H2O -> Glycerol 3-phosphate + H+ + L-Serine | extracellular space | - | k141_10_8 | -
Glycerophosphodiester phosphodiesterase (Glycerophosphoglycerol) | Glycerophosphoglycerol [extracellular space] + H2O [cytosol] -> Glycerol 3-phosphate [cytosol] + Glycerol [cytosol] + H+ [cytosol] | several | - | k141_10_8 | -
NAD diphosphatase, peroxisomal | H2O + Nicotinamide adenine dinucleotide <-> AMP + NMN + 2 H+ | cytosol | - | k141_26_153 | -

Subsystem: Lipid Metabolism